Xylene degradation - Burkholderia sp. KJ006
KEGG pathway buk00622
Organism: Burkholderia sp. KJ006 (Prokaryotes > Bacteria > Betaproteobacteria > Burkholderia)
Genes are placed on KEGG's reference pathway by orthology. The organism may not use every step.
Class: Metabolism > Xenobiotics biodegradation and metabolism

Benzoate degradation, benzoate => catechol / methylbenzoate => methylcatechol (module M00551, complete in this genome)
Step 1: Benzoate => (1R,6S)-1,6-Dihydroxycyclohexa-2,4-diene-1-carboxylate. Benzoate + NADH + H+ + Oxygen <=> (1R,6S)-1,6-Dihydroxycyclohexa-2,4-diene-1-carboxylate + NAD+ (R05621, EC 1.14.12.10). Catalysed by benzoate/toluate 1,2-dioxygenase subunit alpha: MYA_5338; benzoate/toluate 1,2-dioxygenase subunit beta: MYA_5339; benzoate/toluate 1,2-dioxygenase reductase component: MYA_5340.
Step 2: (1R,6S)-1,6-Dihydroxycyclohexa-2,4-diene-1-carboxylate => Catechol. (1R,6S)-1,6-Dihydroxycyclohexa-2,4-diene-1-carboxylate + NAD+ <=> Catechol + NADH + CO2 + H+ (R00813, EC 1.3.1.25). Catalysed by dihydroxycyclohexadiene carboxylate dehydrogenase: MYA_5341.
Step 3: New starting compound: Toluate => cis-1,2-Dihydroxy-4-methylcyclohexa-3,5-diene-1-carboxylate. Toluate + Oxygen + NADH + H+ <=> cis-1,2-Dihydroxy-4-methylcyclohexa-3,5-diene-1-carboxylate + NAD+ (R05290, EC 1.14.12.-). Catalysed by benzoate/toluate 1,2-dioxygenase subunit alpha: MYA_5338; benzoate/toluate 1,2-dioxygenase subunit beta: MYA_5339; benzoate/toluate 1,2-dioxygenase reductase component: MYA_5340.
Step 4: cis-1,2-Dihydroxy-4-methylcyclohexa-3,5-diene-1-carboxylate => 4-Methylcatechol. cis-1,2-Dihydroxy-4-methylcyclohexa-3,5-diene-1-carboxylate + NAD+ <=> 4-Methylcatechol + CO2 + NADH + H+ (R05292, EC 1.3.1.67). Catalysed by dihydroxycyclohexadiene carboxylate dehydrogenase: MYA_5341.
Step 5: New starting compound: o-Toluate => 1,2-Dihydroxy-6-methylcyclohexa-3,5-dienecarboxylate. o-Toluate + Oxygen + NADH + H+ <=> 1,2-Dihydroxy-6-methylcyclohexa-3,5-dienecarboxylate + NAD+ (R05428, EC 1.14.12.-). Catalysed by benzoate/toluate 1,2-dioxygenase subunit alpha: MYA_5338; benzoate/toluate 1,2-dioxygenase subunit beta: MYA_5339; benzoate/toluate 1,2-dioxygenase reductase component: MYA_5340.
Step 6: 1,2-Dihydroxy-6-methylcyclohexa-3,5-dienecarboxylate => 2,3-Dihydroxytoluene. 1,2-Dihydroxy-6-methylcyclohexa-3,5-dienecarboxylate + NAD+ <=> 2,3-Dihydroxytoluene + NADH + CO2 + H+ (R05314, EC 1.3.1.68). Catalysed by dihydroxycyclohexadiene carboxylate dehydrogenase: MYA_5341.
Step 7: New starting compound: m-Methylbenzoate => 1,6-Dihydroxy-5-methylcyclohexa-2,4-dienecarboxylate. m-Methylbenzoate + NADH + Oxygen + H+ <=> 1,6-Dihydroxy-5-methylcyclohexa-2,4-dienecarboxylate + NAD+ (R05665, EC 1.14.12.-). Catalysed by benzoate/toluate 1,2-dioxygenase subunit alpha: MYA_5338; benzoate/toluate 1,2-dioxygenase subunit beta: MYA_5339; benzoate/toluate 1,2-dioxygenase reductase component: MYA_5340.
Step 8: 1,6-Dihydroxy-5-methylcyclohexa-2,4-dienecarboxylate => 2,3-Dihydroxytoluene. 1,6-Dihydroxy-5-methylcyclohexa-2,4-dienecarboxylate + NAD+ <=> 2,3-Dihydroxytoluene + CO2 + NADH + H+ (R05309, EC 1.3.1.-). Catalysed by dihydroxycyclohexadiene carboxylate dehydrogenase: MYA_5341.

Further reactions
* 2-Hydroxy-2,4-pentadienoate => 4-Hydroxy-2-oxopentanoate. 2-Hydroxy-2,4-pentadienoate + H2O <=> 4-Hydroxy-2-oxopentanoate (R02601, EC 4.2.1.80). Catalysed by 2-keto-4-pentenoate hydratase: MYA_5004.
* 4-Hydroxy-2-oxopentanoate => Pyruvate + Acetaldehyde. Acetaldehyde + Pyruvate <=> 4-Hydroxy-2-oxopentanoate (R00750, EC 4.1.3.39). Catalysed by 4-hydroxy 2-oxovalerate aldolase: MYA_5002.
* Acetaldehyde <=> Acetyl-CoA. Acetaldehyde + CoA + NAD+ <=> Acetyl-CoA + NADH + H+ (R00228, EC 1.2.1.10). Catalysed by acetaldehyde dehydrogenase: MYA_5003.
* 4-Methylcatechol => 2-Hydroxy-5-methyl-cis,cis-muconic semialdehyde. 4-Methylcatechol + Oxygen <=> 2-Hydroxy-5-methyl-cis,cis-muconic semialdehyde (R05295, EC 1.13.11.2). Catalysed by catechol 2,3-dioxygenase: MYA_5134.
* 2-Hydroxy-5-methyl-cis,cis-muconate <=> 2-Oxo-5-methyl-cis-muconate (R05389, EC 5.3.2.6). Catalysed by 4-oxalocrotonate tautomerase: MYA_3937.
* Toluate => cis-1,2-Dihydroxy-4-methylcyclohexa-3,5-diene-1-carboxylate. Toluate + Oxygen + NADPH + H+ <=> cis-1,2-Dihydroxy-4-methylcyclohexa-3,5-diene-1-carboxylate + NADP+ (R05291, EC 1.14.12.-). Catalysed by benzoate/toluate 1,2-dioxygenase subunit alpha: MYA_5338; benzoate/toluate 1,2-dioxygenase subunit beta: MYA_5339; benzoate/toluate 1,2-dioxygenase reductase component: MYA_5340.
* cis-1,2-Dihydroxy-4-methylcyclohexa-3,5-diene-1-carboxylate => 4-Methylcatechol. cis-1,2-Dihydroxy-4-methylcyclohexa-3,5-diene-1-carboxylate + NADP+ <=> 4-Methylcatechol + CO2 + NADPH + H+ (R05293, EC 1.3.1.67). Catalysed by dihydroxycyclohexadiene carboxylate dehydrogenase: MYA_5341.
* 2,3-Dihydroxytoluene => 2-Hydroxy-6-keto-2,4-heptadienoate. 2,3-Dihydroxytoluene + Oxygen <=> 2-Hydroxy-6-keto-2,4-heptadienoate (R04089, EC 1.13.11.2). Catalysed by catechol 2,3-dioxygenase: MYA_5134.

Modules complete in this genome
* Benzoate degradation, benzoate => catechol / methylbenzoate => methylcatechol (M00551)
